One subsystem of AGORA2 Lactobacillus lindneri TMW 1 2007, a genome-scale metabolic model of Lactobacillus lindneri TMW 1 2007, version 2.01: 3 reactions and 3 genes.
Reactions are grouped by the subsystem they have in other AGORA2 strains.

1. shikimate kinase, EC 2.7.1.71
   ATP + Shikimate → ADP + H+ + Shikimate 5-phosphate  (cytoplasm)
   Genes: BGL34_RS06745
   MetaNetX MNXR4842

2. 3-phosphoshikimate 1-carboxyvinyltransferase, EC 2.5.1.19
   Phosphoenolpyruvate + Shikimate 5-phosphate ⇌ 5-O-(1-Carboxyvinyl)-3-phosphoshikimate + phosphate  (cytoplasm)
   Genes: BGL34_RS06735
   MetaNetX MNXR4464

3. chorismate synthase, EC 4.2.3.5
   5-O-(1-Carboxyvinyl)-3-phosphoshikimate → chorismate + phosphate  (cytoplasm)
   Genes: BGL34_RS06725
   MetaNetX MNXR1160

Genes: BGL34_RS06725, BGL34_RS06735, BGL34_RS06745

Subsystem: Phenylalanine metabolism